Cardiolipin Biosynthesis CL(20:5(5Z,8Z,11Z,14Z,17Z)/18:0/18:2(9Z,12Z)/18:4(6Z,9Z,12Z,15Z)) (SMP0695060)

Organism: Rattus norvegicus
Category: Metabolite Pathway / Metabolic

Description:
Cardiolipin (CL) is an important component of the inner mitochondrial membrane where it constitutes about 20% of the total lipid composition. It is essential for the optimal function of numerous enzymes that are involved in mitochondrial energy metabolism (Wikipedia). Cardiolipin biosynthesis occurs mainly in the mitochondria, but there also exists an alternative synthesis route for CDP-diacylglycerol that takes place in the endoplasmic reticulum. This second route may supplement this pathway. All membrane-localized enzymes are coloured dark green in the image. First, dihydroxyacetone phosphate (or glycerone phosphate) from glycolysis is used by the cytosolic enzyme glycerol-3-phosphate dehydrogenase [NAD(+)] to synthesize sn-glycerol 3-phosphate. Second, the mitochondrial outer membrane enzyme glycerol-3-phosphate acyltransferase esterifies an acyl-group to the sn-1 position of sn-glycerol 3-phosphate to form 1-acyl-sn-glycerol 3-phosphate (lysophosphatidic acid or LPA). Third, the enzyme 1-acyl-sn-glycerol-3-phosphate acyltransferase converts LPA into phosphatidic acid (PA or 1,2-diacyl-sn-glycerol 3-phosphate) by esterifying an acyl-group to the sn-2 position of the glycerol backbone. PA is then transferred to the inner mitochondrial membrane to continue cardiolipin synthesis. Fourth, magnesium-dependent phosphatidate cytidylyltransferase catalyzes the conversion of PA into CDP-diacylglycerol. Fifth, CDP-diacylglycerol--glycerol-3-phosphate 3-phosphatidyltransferase synthesizes phosphatidylglycerophosphate (PGP). Sixth, phosphatidylglycerophosphatase and protein-tyrosine phosphatase dephosphorylates PGP to form phosphatidylglycerol (PG). Last, cardiolipin synthase catalyzes the synthesis of cardiolipin by transferring a phosphatidyl group from a second CDP-diacylglycerol to PG. It requires a divalent metal cation cofactor.

References:
PMID 15057822, PMID 22673903, PMID 15489334, PMID 15632090